SRR9220722.asm1 (Gibbons-Lab/2021_microbiome_course_data): Anaplerotic Reactions
Organism: an organism or community that the file does not name
8 reactions and 11 genes.
The model file names no subsystems; reactions are grouped by the subsystem or pathway that their identifiers have in BiGG, VMH, KEGG or MetaCyc, so a group may be only a fragment of its pathway.

- Isocitrate → Glyoxylate + Succinate in the cytosol. Isocitrate lyase (EC 4.1.3.1), encoded by k141_174_190. Rhea 13245, 13246; KEGG R00479; MetaNetX MNXR100789.
- Acetyl-CoA + Glyoxylate + H2O → CoA + H+ + L-Malate in the cytosol. Malate synthase (EC 2.3.3.9), encoded by k141_156_41 or k141_174_191. Rhea 18181, 18182; KEGG R00472; MetaNetX MNXR101347.
- L-Malate + NAD+ → CO2 + NADH + Pyruvate in the cytosol. Malic enzyme (NAD) (EC 1.1.1.38, 1.1.1.39), encoded by k141_159_46 or k141_36_15. Rhea 12653, 12654; KEGG R00214; MetaNetX MNXR101446.
- L-Malate + NADP+ → CO2 + NADPH + Pyruvate in the cytosol. Malic enzyme (NADP) (EC 1.1.1.40), encoded by k141_159_46 or k141_36_15. Rhea 18253, 18254; KEGG R00216; MetaNetX MNXR101443.
- H2O + Diphosphate → H+ + 2 Phosphate in the cytosol. Inorganic diphosphatase (EC 3.6.1.1), encoded by k141_159_6 or k141_47_46 or k141_96_215 or k141_96_255. Rhea 24576, 24577; KEGG R00004; MetaNetX MNXR100808.
- H2O + Inorganic triphosphate → H+ + Phosphate + Diphosphate in the cytosol. Inorganic triphosphatase (EC 3.6.1.25), encoded by k141_159_6 or k141_96_255. Rhea 14157, 14158; KEGG R00138; MetaNetX MNXR103069.
- CO2 + H2O + Phosphoenolpyruvate → H+ + Oxaloacetate + Phosphate in the cytosol. Phosphoenolpyruvate carboxylase (EC 4.1.1.31), encoded by k141_172_126. Rhea 23072, 23073; KEGG R00345; MetaNetX MNXR103096.
- ATP + Oxaloacetate → ADP + CO2 + Phosphoenolpyruvate in the cytosol. Phosphoenolpyruvate carboxykinase (EC 4.1.1.49), encoded by k141_59_154. Rhea 18617, 18618; KEGG R00341; MetaNetX MNXR103099.

Genes: k141_174_190, k141_156_41, k141_174_191, k141_159_46, k141_36_15, k141_159_6, k141_47_46, k141_96_215, k141_96_255, k141_172_126, k141_59_154